Burkholderia_cepacia_R1808_SEED_model (yw595/SEED): Tryptophan synthesis
Organism: Burkholderia cepacia
9 reactions and 8 genes.

1. Chorismate pyruvate-lyase (amino-accepting) (rxn00727), EC 4.1.3.27
   L-Glutamine + Chorismate => Pyruvate + L-Glutamate + H+ + Anthranilate  (cytosol)
   Genes: peg.3455 and peg.3456

2. N-(5-Phospho-D-ribosyl)anthranilate:pyrophosphate (rxn00791), EC 2.4.2.18
   Anthranilate + PRPP => PPi + N-5-phosphoribosyl-anthranilate  (cytosol)
   Genes: peg.3457

3. N-(5-Phospho-beta-D-ribosyl)anthranilate ketol-isomerase (rxn02508), EC 5.3.1.24
   N-5-phosphoribosyl-anthranilate <=> 1-(2-carboxyphenylamino)-1-deoxyribulose 5-phosphate  (cytosol)
   Genes: peg.1845

4. 1-(2-Carboxyphenylamino)-1-deoxy-D-ribulose-5-phosphate (rxn02507), EC 4.1.1.48
   H+ + 1-(2-carboxyphenylamino)-1-deoxyribulose 5-phosphate => H2O + CO2 + Indoleglycerol phosphate  (cytosol)
   Genes: peg.3458

5. (1S,2R)-1-C-(indol-3-yl)glycerol 3-phosphate (rxn01682), EC 4.2.1.20
   Indoleglycerol phosphate <=> Glyceraldehyde3-phosphate + indol  (cytosol)
   Genes: peg.1842 and peg.1844

6. L-Serine hydro-lyase (adding indoleglycerol-phosphate) (rxn01964), EC 4.2.1.20
   L-Serine + Indoleglycerol phosphate <=> H2O + L-Tryptophan + Glyceraldehyde3-phosphate  (cytosol)
   Genes: peg.1842 and peg.1844

7. L-Serine hydro-lyase (adding indoleglycerol-phosphate) (rxn00474), EC 4.2.1.122, 4.2.1.20
   L-Serine + indol <=> H2O + L-Tryptophan  (cytosol)
   Genes: peg.1842 and peg.1844

8. N-(5'-Phospho-D-ribosylformimino)-5-amino-1- (rxn03175), EC 5.3.1.16
   phosphoribosylformiminoaicar-phosphate <=> phosphoribulosylformimino-AICAR-phosphate  (cytosol)
   Genes: peg.3542

9. Chorismate pyruvate-lyase (amino-accepting) (rxn00726), EC 4.1.3.27
   NH3 + Chorismate => H2O + Pyruvate + H+ + Anthranilate  (cytosol)
   Genes: peg.3455 and peg.3456